EMBL GEMs Aphanizomenon flos aquae NIES 81: Alternate Carbon Metabolism
Organism: Aphanizomenon flos aquae NIES 81
49 reactions and 39 genes.
The model file names no subsystems; reactions are grouped by the subsystem or pathway that their identifiers have in BiGG, VMH, KEGG or MetaCyc, so a group may be only a fragment of its pathway.

- H2O + 2-Hydroxyhepta-2-4-dienedioate → 2,4-Dihydroxyhept-2-enedioate in the cytosol. 2hh24dd hydratase, no gene assigned.
- 2,4-Dihydroxyhept-2-enedioate → Pyruvate + Succinic semialdehyde in the cytosol. 2,4-dihydroxyhept-2-ene-1,7-dioic acid aldolase (EC 4.1.2.52), no gene assigned.
- D-Ribulose 5-phosphate ⇌ D-Arabinose 5-phosphate in the cytosol. Arabinose-5-phosphate isomerase (EC 5.3.1.13), no gene assigned.
- N-acetylmuramate 6-phosphate + H2O → N-Acetyl-D-glucosamine 6-phosphate + D-Lactate in the cytosol. N-acetylmuramate 6-phosphate hydrolase (EC 4.2.1.126), encoded by WP_027400779.1.
- N-Acetyl-D-glucosamine 6-phosphate + H2O → Acetate + D-Glucosamine 6-phosphate in the cytosol. N-acetylglucosamine-6-phosphate deacetylase (EC 3.5.1.25), encoded by WP_027404916.1.
- N-Acetyl-D-mannosamine 6-phosphate ⇌ N-Acetyl-D-glucosamine 6-phosphate in the cytosol. N-acetylmannosamine 6-phosphate epimerase (EC 5.1.3.9), encoded by WP_027404517.1.
- D-Glyceraldehyde + H+ + Nicotinamide adenine dinucleotide - reduced ⇌ Glycerol + Nicotinamide adenine dinucleotide in the cytosol. Alcohol dehydrogenase (glycerol) (EC 1.1.1.72), encoded by WP_027403692.1.
- Glycerol + Nicotinamide adenine dinucleotide → Dihydroxyacetone + H+ + Nicotinamide adenine dinucleotide - reduced in the cytosol. Glycerol dehydrogenase (EC 1.1.1.6), encoded by WP_027404805.1.
- Butanal + H2O + Nicotinamide adenine dinucleotide → Butyrate (n-C4:0) + 2 H+ + Nicotinamide adenine dinucleotide - reduced in the cytosol. Aldehyde dehydrogenase (butanal, NAD), no gene assigned.
- Allantoate + 2 H+ + 2 H2O → CO2 + 2 Ammonium + (-)-Ureidoglycolate in the cytosol. Allantoate amidohydrolase (EC 3.5.3.9), no gene assigned.
- N-Acetyl-D-mannosamine + ATP → N-Acetyl-D-mannosamine 6-phosphate + ADP + H+ in the cytosol. N-acetyl-D-mannosamine kinase (EC 2.7.1.60), no gene assigned.
- D Arabinose ⇌ D-Ribulose in the cytosol. L-fucose isomerase (EC 5.3.1.3), encoded by WP_027402051.1.
- L-Arabinose ⇌ L-Ribulose in the cytosol. L-arabinose isomerase (EC 5.3.1.4), no gene assigned.
- ATP + L-Ribulose → ADP + H+ + L-Ribulose 5-phosphate in the cytosol. L-ribulokinase (L-ribulose) (EC 2.7.1.16), no gene assigned.
- L-Ribulose 5-phosphate ⇌ D-Xylulose 5-phosphate in the cytosol. L-ribulose-phosphate 4-epimerase (EC 5.1.3.4), encoded by WP_027404258.1.
- L-Arginine + H2O → L-Citrulline + Ammonium in the cytosol. Arginine deiminase (EC 3.5.3.6), encoded by WP_027402132.1.
- D-tartrate → H2O + Oxaloacetate in the cytosol. D(-)-tartrate dehydratase (EC 4.2.1.81), encoded by WP_027403594.1.
- Glycerol 3-phosphate + H2O → Glycerol + Phosphate in the cytosol. Glycerol-3-phosphatase (EC 3.1.3.21), encoded by WP_015078117.1.
- Alpha-D-Galactose 1-phosphate + H2O → D-Galactose + Phosphate in the periplasm. D-galactose 1-phosphatase (EC 3.1.3.94), encoded by WP_027401036.1.
- Galactitol 1-phosphate + Nicotinamide adenine dinucleotide ⇌ H+ + Nicotinamide adenine dinucleotide - reduced + D-Tagatose 6-phosphate in the cytosol. Galactitol-1-phosphate dehydrogenase (EC 1.1.1.251, 1.1.1.), no gene assigned.
- ATP + D-Tagatose 6-phosphate → ADP + H+ + D-Tagatose 1,6-biphosphate in the cytosol. Phosphofructokinase (EC 2.7.1.56), encoded by WP_027403641.1.
- D-Tagatose 1,6-biphosphate ⇌ Dihydroxyacetone phosphate + Glyceraldehyde 3-phosphate in the cytosol. Tagatose-bisphosphate aldolase (EC 4.1.2.40), no gene assigned.
- Hydroxypyruvate ⇌ 2-Hydroxy-3-oxopropanoate in the cytosol. Hydroxypyruvate isomerase (EC 5.3.1.22), no gene assigned.
- H+ + Hydroxypyruvate + Nicotinamide adenine dinucleotide - reduced → (R)-Glycerate + Nicotinamide adenine dinucleotide in the cytosol. Hydroxypyruvate reductase (NADH) (EC 1.1.1.81), encoded by WP_027404236.1.
- Myo-Inositol + Nicotinamide adenine dinucleotide phosphate ⇌ H+ + Nicotinamide adenine dinucleotide phosphate - reduced + 2-Inosose in the cytosol. Ketoinositol reductase, no gene assigned.
- H2O + L-Lactaldehyde + Nicotinamide adenine dinucleotide → 2 H+ + L-Lactate + Nicotinamide adenine dinucleotide - reduced in the cytosol. Lactaldehyde dehydrogenase (EC 1.2.1.22), encoded by WP_027402481.1 or WP_027403692.1.
- H+ + L-Lactaldehyde + Nicotinamide adenine dinucleotide - reduced ⇌ (S)-Propane-1,2-diol + Nicotinamide adenine dinucleotide in the cytosol. Lacaldehyde reductase (S-propane-1,2-diol forming) (EC 1.1.1.77), encoded by WP_027403455.1 or WP_027404837.1.
- H2O + Maltoheptaose → D-Glucose + Maltohexaose in the cytosol. Maltodextrin glucosidase (maltoheptaose) (EC 3.2.1.20), encoded by WP_027401731.1.
- H2O + Maltohexaose → D-Glucose + Maltopentaose in the cytosol. Maltodextrin glucosidase (maltohexaose) (EC 3.2.1.20), encoded by WP_027401731.1.
- H2O + Maltopentaose → D-Glucose + Maltotetraose in the cytosol. Maltodextrin glucosidase (maltopentaose) (EC 3.2.1.74), encoded by WP_027401731.1.
- H2O + Maltotetraose → D-Glucose + Maltotriose in the cytosol. Maltodextrin glucosidase (maltotetraose), encoded by WP_027401731.1.
- H2O + Maltotriose → D-Glucose + Maltose in the cytosol. Maltodextrin glucosidase (maltotriose) (EC 3.2.1.20), encoded by WP_027401731.1.
- 2-Phosphoglycolate + H2O → Glycolate + Phosphate in the cytosol. Phosphoglycolate phosphatase (EC 3.1.3.18), encoded by WP_027401256.1 or WP_027402318.1 or WP_027404057.1.
- D-Glucose 1-phosphate ⇌ D-Glucose 6-phosphate in the cytosol. Phosphoglucomutase (EC 5.4.2.5), encoded by WP_027401824.1 or WP_027402137.1 or WP_027402994.1.
- D-Mannose 1-phosphate ⇌ D-Mannose 6-phosphate in the cytosol. Phosphomannomutase (EC 5.4.2.8), encoded by WP_027401824.1 or WP_027402844.1 or WP_027403481.1.
- D-Mannose 6-phosphate ⇌ D-Fructose 6-phosphate in the cytosol. Mannose-6-phosphate isomerase (EC 5.3.1.8), encoded by WP_027402060.1 or WP_027404006.1 or WP_027404865.1.
- D-Fructose 6-phosphate + H2O → D-Fructose + Phosphate in the cytosol. D-fructose 6-phosphate phosphatase, encoded by WP_015078117.1.
- ATP + D-Fructose → ADP + D-Fructose 6-phosphate + H+ in the cytosol. Hexokinase (D-fructose:ATP) (EC 2.7.1.4), encoded by WP_027404775.1.
- H2O + D-Mannose 6-phosphate → D-Mannose + Phosphate in the cytosol. Mannose 6-phosphate phosphatase, encoded by WP_015078117.1.
- ATP + D-Mannose → ADP + H+ + D-Mannose 6-phosphate in the cytosol. Hexokinase (D-mannose:ATP) (EC 2.7.1.7), no gene assigned.
- Alpha-D-Ribose 1-phosphate ⇌ Alpha-D-Ribose 5-phosphate in the cytosol. Phosphopentomutase (EC 5.4.2, 5.4.2.2, 5.4.2.7), encoded by WP_027401824.1 or WP_027402137.1.
- H2O + Alpha-D-Ribose 5-phosphate → Phosphate + D-Ribose in the cytosol. Ribose 5-phosphate phosphatase, encoded by WP_015078117.1.
- ATP + D-Ribose → ADP + H+ + Alpha-D-Ribose 5-phosphate in the cytosol. Ribokinase (EC 2.7.1.15), encoded by WP_027402267.1.
- 2-Deoxy-D-ribose 1-phosphate ⇌ 2-Deoxy-D-ribose 5-phosphate in the cytosol. Phosphopentomutase 2 (deoxyribose) (EC 5.4.2.7), no gene assigned.
- 2-Deoxy-D-ribose 5-phosphate → Acetaldehyde + Glyceraldehyde 3-phosphate in the cytosol. Deoxyribose-phosphate aldolase (EC 4.1.2.4), encoded by WP_027401624.1.
- Acetaldehyde + H2O + Nicotinamide adenine dinucleotide → Acetate + 2 H+ + Nicotinamide adenine dinucleotide - reduced in the cytosol. Aldehyde dehydrogenase (acetaldehyde, NAD) (EC 1.2.1.5), encoded by WP_027404837.1.
- H2O + Sucrose → D-Fructose + D-Glucose in the cytosol. Sucrose hydrolyzing enzyme (EC 3.2.1.48), no gene assigned.
- 2-Oxoglutarate + O2 + Taurine → Aminoacetaldehyde + CO2 + H+ + Sulfite + Succinate in the cytosol. Taurine dioxygenase (EC 1.14.11.17), encoded by WP_027401253.1.
- UDPglucose ⇌ UDPgalactose in the cytosol. UDPglucose 4-epimerase (EC 5.1.3.2), encoded by WP_027401727.1 or WP_027401736.1 or WP_027402591.1 or WP_027402931.1 or WP_027403013.1 or WP_027403204.1 or WP_027403727.1.